docosahexaenoate biosynthesis III (6-desaturase, mammals) in an organism or community that the file does not name
Subsystem of B_wexlerae (DriesClose/Validation-PaRMMoSaHN), a genome-scale metabolic model of an organism or community that the file does not name. It holds 5 reactions and 1 gene.

1. acyl-CoA oxidase (octadecanoyl-CoA), peroxisomal, EC 1.3.3.6
   H+ + O2 + strcoa → H2O2 + (2E)-Octadecenoyl-CoA  (cytosol)
   Genes: KMAKEL_15255

2. acyl-CoA oxidase (hexadecanoyl-CoA), peroxisomal, EC 1.3.3.6
   O2 + Palmitoyl-CoA → H2O2 + (2E)-Hexadecenoyl-CoA  (cytosol)
   Genes: KMAKEL_15255

3. acyl-CoA oxidase, EC 1.3.3.6
   O2 + Myristoyl-CoA → H2O2 + (2E)-Tetradecenoyl-CoA  (cytosol)
   Genes: KMAKEL_15255

4. acyl-CoA oxidase (dodecanoyl-CoA), peroxisomal, EC 1.3.3.6
   O2 + Lauroyl-CoA → H2O2 + (2E)-Dodecenoyl-CoA  (cytosol)
   Genes: KMAKEL_15255

5. acyl-CoA oxidase (decanoyl-CoA), peroxisomal, EC 1.3.3.6
   O2 + Decanoyl-CoA → H2O2 + (2E)-Decenoyl-CoA  (cytosol)
   Genes: KMAKEL_15255